# Metabolic pathways - Archaeoglobus veneficus (part 3 of 4)
KEGG pathway ave01100
Organism: Archaeoglobus veneficus (Prokaryotes > Archaea > Methanobacteriota > Archaeoglobus)
Projected from a reference pathway through KEGG orthologs, so not all of it need apply to this organism.

Riboflavin biosynthesis, fungi, GTP => riboflavin/FMN/FAD (module M00911, partly present):
1. GTP <=> 2,5-Diamino-6-(5-phospho-D-ribosylamino)pyrimidin-4(3H)-one. GTP + 4 H2O <=> Formate + 2,5-Diamino-6-(5-phospho-D-ribosylamino)pyrimidin-4(3H)-one + 2 Orthophosphate (R00425, EC 3.5.4.25). Catalysed by 3,4-dihydroxy 2-butanone 4-phosphate synthase / GTP cyclohydrolase II: Arcve_0857.
2. 2,5-Diamino-6-(5-phospho-D-ribosylamino)pyrimidin-4(3H)-one => 2,5-Diamino-6-(5-phospho-D-ribitylamino)pyrimidin-4(3H)-one. 2,5-Diamino-6-(5-phospho-D-ribosylamino)pyrimidin-4(3H)-one + NADH + H+ <=> 2,5-Diamino-6-(5-phospho-D-ribitylamino)pyrimidin-4(3H)-one + NAD+ (R09375, EC 1.1.1.302). Catalysed by 2,5-diamino-6-(ribosylamino)-4(3H)-pyrimidinone 5'-phosphate reductase: Arcve_0930. Alternatively: 2,5-Diamino-6-(5-phospho-D-ribosylamino)pyrimidin-4(3H)-one + NADPH + H+ <=> 2,5-Diamino-6-(5-phospho-D-ribitylamino)pyrimidin-4(3H)-one + NADP+ (R09376, EC 1.1.1.302). Catalysed by 2,5-diamino-6-(ribosylamino)-4(3H)-pyrimidinone 5'-phosphate reductase: Arcve_0930.
3. 2,5-Diamino-6-(5-phospho-D-ribitylamino)pyrimidin-4(3H)-one <=> 5-Amino-6-(5'-phospho-D-ribitylamino)uracil. Reaction R09377. No gene is listed for this step.
4. 5-Amino-6-(5'-phospho-D-ribitylamino)uracil <=> 5-Amino-6-(1-D-ribitylamino)uracil. Reaction R07280. No gene is listed for this step.
5. New starting compound: D-Ribulose 5-phosphate <=> L-3,4-Dihydroxybutan-2-one 4-phosphate. D-Ribulose 5-phosphate <=> L-3,4-Dihydroxybutan-2-one 4-phosphate + Formate (R07281, EC 4.1.99.12). Catalysed by 3,4-dihydroxy 2-butanone 4-phosphate synthase: Arcve_1040; 3,4-dihydroxy 2-butanone 4-phosphate synthase / GTP cyclohydrolase II: Arcve_0857.
6. 5-Amino-6-(1-D-ribitylamino)uracil + L-3,4-Dihydroxybutan-2-one 4-phosphate <=> 6,7-Dimethyl-8-(D-ribityl)lumazine. 5-Amino-6-(1-D-ribitylamino)uracil + L-3,4-Dihydroxybutan-2-one 4-phosphate <=> 6,7-Dimethyl-8-(D-ribityl)lumazine + 2 H2O + Orthophosphate (R04457, EC 2.5.1.78). Catalysed by 6,7-dimethyl-8-ribityllumazine synthase: Arcve_1071.
7. 6,7-Dimethyl-8-(D-ribityl)lumazine <=> Riboflavin. 2 6,7-Dimethyl-8-(D-ribityl)lumazine <=> Riboflavin + 5-Amino-6-(1-D-ribitylamino)uracil (R00066, EC 2.5.1.9). Catalysed by riboflavin synthase: Arcve_0925.
8. Riboflavin <=> FMN. Reaction R00549. No gene is listed for this step.
9. FMN <=> FAD. ATP + FMN <=> Diphosphate + FAD (R00161, EC 2.7.7.2). Catalysed by FAD synthetase: Arcve_0927.

Shikimate pathway, phosphoenolpyruvate + erythrose-4P => chorismate (module M00022, partly present):
1. Phosphoenolpyruvate + D-Erythrose 4-phosphate <=> 2-Dehydro-3-deoxy-D-arabino-heptonate 7-phosphate. Reaction R01826. No gene is listed for this step.
2. 2-Dehydro-3-deoxy-D-arabino-heptonate 7-phosphate <=> 3-Dehydroquinate. Reaction R03083. No gene is listed for this step.
3. 3-Dehydroquinate <=> 3-Dehydroshikimate. 3-Dehydroquinate <=> 3-Dehydroshikimate + H2O (R03084, EC 4.2.1.10). Catalysed by 3-dehydroquinate dehydratase I: Arcve_0432.
4. 3-Dehydroshikimate <=> Shikimate. Shikimate + NADP+ <=> 3-Dehydroshikimate + NADPH + H+ (R02413, EC 1.1.1.25). Catalysed by shikimate dehydrogenase: Arcve_0165.
5. Shikimate <=> Shikimate 3-phosphate. ATP + Shikimate <=> ADP + Shikimate 3-phosphate (R02412, EC 2.7.1.71). Catalysed by shikimate kinase: Arcve_1933.
6. Shikimate 3-phosphate <=> 5-O-(1-Carboxyvinyl)-3-phosphoshikimate. Phosphoenolpyruvate + Shikimate 3-phosphate <=> Orthophosphate + 5-O-(1-Carboxyvinyl)-3-phosphoshikimate (R03460, EC 2.5.1.19). Catalysed by 3-phosphoshikimate 1-carboxyvinyltransferase: Arcve_1404.
7. 5-O-(1-Carboxyvinyl)-3-phosphoshikimate <=> Chorismate. 5-O-(1-Carboxyvinyl)-3-phosphoshikimate <=> Chorismate + Orthophosphate (R01714, EC 4.2.3.5). Catalysed by chorismate synthase: Arcve_0212.

Methionine biosynthesis, aspartate => homoserine => methionine (module M00017, partly present):
1. L-Aspartate <=> 4-Phospho-L-aspartate. Reaction R00480 (Arcve_1361), as in step 1 of module M00527.
2. 4-Phospho-L-aspartate <=> L-Aspartate 4-semialdehyde. Reaction R02291 (Arcve_2134), as in step 2 of module M00527.
3. L-Aspartate 4-semialdehyde <=> L-Homoserine. L-Homoserine + NAD+ <=> L-Aspartate 4-semialdehyde + NADH + H+ (R01773, EC 1.1.1.3). Catalysed by homoserine dehydrogenase: Arcve_1587. Alternatively: L-Homoserine + NADP+ <=> L-Aspartate 4-semialdehyde + NADPH + H+ (R01775, EC 1.1.1.3). Catalysed by homoserine dehydrogenase: Arcve_1587.
4. L-Homoserine <=> O-Succinyl-L-homoserine. Reaction R01777. No gene is listed for this step.
5. O-Succinyl-L-homoserine <=> L-Cystathionine. Reaction R03260. No gene is listed for this step.
6. From the product of step 3: L-Homoserine <=> O-Phospho-L-homoserine. Reaction R01771. No gene is listed for this step.
7. O-Phospho-L-homoserine <=> L-Cystathionine. Reaction R13363. No gene is listed for this step.
8. L-Cystathionine <=> L-Homocysteine. Reaction R01286. No gene is listed for this step.
9. L-Homocysteine <=> L-Methionine. 5-Methyltetrahydropteroyltri-L-glutamate + L-Homocysteine <=> Tetrahydropteroyltri-L-glutamate + L-Methionine (R04405, EC 2.1.1.14). Catalysed by 5-methyltetrahydropteroyltriglutamate--homocysteine methyltransferase: Arcve_1754.

Methanofuran biosynthesis (module M00935, partly present):
1. D-Glyceraldehyde 3-phosphate <=> (5-Formylfuran-3-yl)methyl phosphate. (5-Formylfuran-3-yl)methyl phosphate + Orthophosphate + 2 H2O <=> 2 D-Glyceraldehyde 3-phosphate (R10935, EC 4.2.3.153). Catalysed by (5-formylfuran-3-yl)methyl phosphate synthase: Arcve_1618.
2. (5-Formylfuran-3-yl)methyl phosphate <=> [5-(Aminomethyl)furan-3-yl]methyl phosphate. Reaction R11038. No gene is listed for this step.
3. [5-(Aminomethyl)furan-3-yl]methyl phosphate <=> [5-(Aminomethyl)furan-3-yl]methyl diphosphate. [5-(Aminomethyl)furan-3-yl]methyl phosphate + ATP <=> [5-(Aminomethyl)furan-3-yl]methyl diphosphate + ADP (R11039, EC 2.7.4.31). Catalysed by 5-(aminomethyl)-3-furanmethanol phosphate kinase: Arcve_1964.
4. New starting compound: L-Tyrosine <=> Tyramine. L-Tyrosine <=> Tyramine + CO2 (R00736, EC 4.1.1.25). Catalysed by tyrosine decarboxylase / aspartate 1-decarboxylase: Arcve_0276.
5. Tyramine <=> gamma-Glutamyltyramine. ATP + Tyramine + L-Glutamate <=> ADP + Orthophosphate + gamma-Glutamyltyramine (R10902, EC 6.3.4.24). Catalysed by tyramine---L-glutamate ligase: Arcve_1368.
6. [5-(Aminomethyl)furan-3-yl]methyl diphosphate + gamma-Glutamyltyramine <=> (4-{4-[2-(gamma-L-Glutamylamino)ethyl]phenoxymethyl}furan-2-yl)methanamine. [5-(Aminomethyl)furan-3-yl]methyl diphosphate + gamma-Glutamyltyramine <=> (4-{4-[2-(gamma-L-Glutamylamino)ethyl]phenoxymethyl}furan-2-yl)methanamine + Diphosphate (R11040, EC 2.5.1.131). Catalysed by (4-(4-[2-(gamma-L-glutamylamino)ethyl]phenoxymethyl)furan-2-yl)methanamine synthase: Arcve_1963.

Incomplete reductive citrate cycle, acetyl-CoA => oxoglutarate (module M00620, partly present):
1. Acetyl-CoA <=> Pyruvate. 2 Reduced ferredoxin + Acetyl-CoA + CO2 + 2 H+ <=> 2 Oxidized ferredoxin + Pyruvate + CoA (R01196, EC 1.2.7.1). Catalysed by pyruvate ferredoxin oxidoreductase alpha subunit: Arcve_0797, Arcve_1207, Arcve_1545; pyruvate ferredoxin oxidoreductase beta subunit: Arcve_0796, Arcve_1208, Arcve_1546; pyruvate ferredoxin oxidoreductase delta subunit: Arcve_1206, Arcve_1544; pyruvate ferredoxin oxidoreductase gamma subunit: Arcve_0801, Arcve_0802, Arcve_1205, Arcve_1543.
2. Pyruvate <=> Oxaloacetate. ATP + Pyruvate + HCO3- <=> ADP + Orthophosphate + Oxaloacetate (R00344, EC 6.4.1.1). Catalysed by pyruvate carboxylase subunit A: Arcve_1534; pyruvate carboxylase subunit B: Arcve_0062.
3. Oxaloacetate <=> (S)-Malate. Reaction R00342 (Arcve_1885), as in step 2 of module M00168.
4. (S)-Malate <=> Fumarate. Reaction R01082 (Arcve_1442, Arcve_1441), as in step 9 of module M00009.
5. Fumarate <=> Succinate. Reaction R10660. No gene is listed for this step.
6. Succinate <=> Succinyl-CoA. Reaction R00405. No gene is listed for this step.
7. Succinyl-CoA <=> 2-Oxoglutarate. Reaction R01197. No gene is listed for this step.

Menaquinone biosynthesis, modified futalosine pathway (module M00931, partly present):
1. Chorismate <=> 3-[(1-Carboxyvinyl)oxy]benzoate. Chorismate <=> 3-[(1-Carboxyvinyl)oxy]benzoate + H2O (R10666, EC 4.2.1.151). Catalysed by chorismate dehydratase: Arcve_0181.
2. 3-[(1-Carboxyvinyl)oxy]benzoate <=> 6-Amino-6-deoxyfutalosine. S-Adenosyl-L-methionine + 3-[(1-Carboxyvinyl)oxy]benzoate + H2O <=> 6-Amino-6-deoxyfutalosine + L-Methionine + HCO3- (R10667, EC 2.5.1.120). Catalysed by aminodeoxyfutalosine synthase: Arcve_0115.
3. 6-Amino-6-deoxyfutalosine <=> Dehypoxanthine futalosine. Reaction R10668. No gene is listed for this step.
4. Dehypoxanthine futalosine <=> Cyclic dehypoxanthine futalosine. Dehypoxanthine futalosine + S-Adenosyl-L-methionine <=> Cyclic dehypoxanthine futalosine + 5'-Deoxyadenosine + L-Methionine (R08588, EC 1.21.98.1). Catalysed by cyclic dehypoxanthinyl futalosine synthase: Arcve_0180.
5. Cyclic dehypoxanthine futalosine <=> 1,4-Dihydroxy-6-naphthoate. Cyclic dehypoxanthine futalosine <=> 1,4-Dihydroxy-6-naphthoate + Glycerone (R08589, EC 4.1.99.29). Catalysed by 5,8-dihydroxy-2-naphthoate synthase: Arcve_0782.

Guanine ribonucleotide biosynthesis, IMP => GDP,GTP (module M00050, partly present):
1. IMP <=> Xanthosine 5'-phosphate. Reaction R01130. No gene is listed for this step.
2. Xanthosine 5'-phosphate <=> GMP. ATP + Xanthosine 5'-phosphate + Ammonia <=> AMP + Diphosphate + GMP (R01230, EC 6.3.5.2). Catalysed by GMP synthase (glutamine-hydrolysing): Arcve_0956, Arcve_1969. Alternatively: ATP + Xanthosine 5'-phosphate + L-Glutamine + H2O <=> AMP + Diphosphate + GMP + L-Glutamate (R01231, EC 6.3.5.2). Catalysed by GMP synthase (glutamine-hydrolysing): Arcve_0956, Arcve_1969.
3. GMP <=> GDP. Reaction R00332. No gene is listed for this step.
4. GDP <=> GTP. ATP + GDP <=> ADP + GTP (R00330, EC 2.7.4.6). Catalysed by nucleoside-diphosphate kinase: Arcve_0456.

Thiamine salvage pathway, HMP/HET => TMP (module M00899, partly present):
1. 5-(2-Hydroxyethyl)-4-methylthiazole <=> 4-Methyl-5-(2-phosphooxyethyl)thiazole. Reaction R04448. No gene is listed for this step.
2. New starting compound: 4-Amino-5-hydroxymethyl-2-methylpyrimidine <=> 4-Amino-2-methyl-5-(phosphooxymethyl)pyrimidine. ATP + 4-Amino-5-hydroxymethyl-2-methylpyrimidine <=> ADP + 4-Amino-2-methyl-5-(phosphooxymethyl)pyrimidine (R03471, EC 2.7.1.49). Catalysed by hydroxymethylpyrimidine kinase / phosphomethylpyrimidine kinase / thiamine-phosphate diphosphorylase: Arcve_1968.
3. 4-Amino-2-methyl-5-(phosphooxymethyl)pyrimidine <=> 4-Amino-5-hydroxymethyl-2-methylpyrimidine diphosphate. Reaction R04509 (Arcve_1968), as in step 4 of module M00896.
4. 4-Amino-5-hydroxymethyl-2-methylpyrimidine diphosphate + 4-Methyl-5-(2-phosphooxyethyl)thiazole <=> Thiamin monophosphate. 4-Amino-5-hydroxymethyl-2-methylpyrimidine diphosphate + 4-Methyl-5-(2-phosphooxyethyl)thiazole <=> Diphosphate + Thiamin monophosphate (R03223, EC 2.5.1.3). Catalysed by thiamine-phosphate pyrophosphorylase: Arcve_0066; hydroxymethylpyrimidine kinase / phosphomethylpyrimidine kinase / thiamine-phosphate diphosphorylase: Arcve_1968.

Serine biosynthesis, glycerate-3P => serine (module M00020, partly present):
1. 3-Phospho-D-glycerate <=> 3-Phosphonooxypyruvate. 3-Phospho-D-glycerate + NAD+ <=> 3-Phosphonooxypyruvate + NADH + H+ (R01513, EC 1.1.1.95). Catalysed by D-3-phosphoglycerate dehydrogenase / 2-oxoglutarate reductase: Arcve_1526.
2. 3-Phosphonooxypyruvate <=> O-Phospho-L-serine. Reaction R04173. No gene is listed for this step.
3. O-Phospho-L-serine <=> L-Serine. O-Phospho-L-serine + H2O <=> L-Serine + Orthophosphate (R00582, EC 3.1.3.3). Catalysed by phosphoserine phosphatase: Arcve_1074.

Methionine degradation (module M00035, partly present):
1. L-Methionine <=> S-Adenosyl-L-methionine. Orthophosphate + Diphosphate + S-Adenosyl-L-methionine <=> ATP + L-Methionine + H2O (R00177, EC 2.5.1.6). Catalysed by S-adenosylmethionine synthetase: Arcve_1035.
2. S-Adenosyl-L-methionine <=> S-Adenosyl-L-homocysteine. Reaction R04858. No gene is listed for this step.
3. S-Adenosyl-L-homocysteine <=> L-Homocysteine. S-Adenosyl-L-homocysteine + H2O <=> Adenosine + L-Homocysteine (R00192, EC 3.13.2.1). Catalysed by adenosylhomocysteinase: Arcve_2041.
4. L-Serine + L-Homocysteine <=> L-Cystathionine. Reaction R01290. No gene is listed for this step.

Heme biosynthesis, archaea, siroheme => heme (module M00847, partly present):
1. Siroheme <=> 12,18-Didecarboxysiroheme. Reaction R12000. No gene is listed for this step.
2. 12,18-Didecarboxysiroheme <=> Fe-coproporphyrin III (R12001). Catalysed by Fe-coproporphyrin III synthase: Arcve_0940.
3. Fe-coproporphyrin III <=> Heme. Fe-coproporphyrin III + 2 S-Adenosyl-L-methionine <=> Heme + 2 CO2 + 2 5'-Deoxyadenosine + 2 L-Methionine (R12002, EC 1.3.98.6). Catalysed by AdoMet-dependent heme synthase: Arcve_0469.

Further reactions:
- 3-Oxohexanoyl-CoA <=> Butanoyl-CoA + Acetyl-CoA. Acetyl-CoA + Butanoyl-CoA <=> CoA + 3-Oxohexanoyl-CoA (R01177, EC 2.3.1.9). Catalysed by acetyl-CoA C-acetyltransferase: Arcve_1460, Arcve_2047.
- Pyruvate <=> Phosphoenolpyruvate. ATP + Pyruvate + H2O <=> AMP + Phosphoenolpyruvate + Orthophosphate (R00199, EC 2.7.9.2). Catalysed by pyruvate, water dikinase: Arcve_1512.
- 2-Oxoglutarate <=> L-Glutamate. L-Glutamate + NADP+ + H2O <=> 2-Oxoglutarate + Ammonia + NADPH + H+ (R00248, EC 1.4.1.13). Catalysed by glutamate synthase (NADPH) small chain: Arcve_0800.
- CO2 + D-Ribulose 1,5-bisphosphate <=> 3-Phospho-D-glycerate. D-Ribulose 1,5-bisphosphate + CO2 + H2O <=> 2 3-Phospho-D-glycerate (R00024, EC 4.1.1.39). Catalysed by ribulose-bisphosphate carboxylase large chain: Arcve_0786.
- D-Erythrose 4-phosphate + Glycerone phosphate <=> Sedoheptulose 1,7-bisphosphate. Sedoheptulose 1,7-bisphosphate <=> Glycerone phosphate + D-Erythrose 4-phosphate (R01829, EC 4.1.2.13). Catalysed by fructose-bisphosphate aldolase, class I: Arcve_0430.
- 7,8-Dihydroneopterin <=> 6-(Hydroxymethyl)-7,8-dihydropterin. 7,8-Dihydroneopterin <=> Glycolaldehyde + 6-(Hydroxymethyl)-7,8-dihydropterin (R03504, EC 4.1.2.25). Catalysed by dihydroneopterin aldolase: Arcve_0400.
- 6-(Hydroxymethyl)-7,8-dihydropterin <=> 6-Hydroxymethyl-7,8-dihydropterin diphosphate. ATP + 6-(Hydroxymethyl)-7,8-dihydropterin <=> AMP + 6-Hydroxymethyl-7,8-dihydropterin diphosphate (R03503, EC 2.7.6.3). Catalysed by 2-amino-4-hydroxy-6-hydroxymethyldihydropteridine diphosphokinase: Arcve_0058.
- S-Methyl-5-thio-D-ribose 1-phosphate <=> S-Methyl-5-thio-D-ribulose 1-phosphate (R04420, EC 5.3.1.23). Catalysed by methylthioribose-1-phosphate isomerase: Arcve_1789.
- alpha-D-Glucose 6-phosphate <=> D-Fructose 6-phosphate (R13199, EC 5.3.1.9). Catalysed by glucose-6-phosphate isomerase, archaeal: Arcve_1378.
- L-Lysine <=> D-Lysine (R00460, EC 5.1.1.10). Catalysed by amino-acid racemase: Arcve_1821.
- Precorrin 2 <=> Precorrin 3A. S-Adenosyl-L-methionine + Precorrin 2 <=> S-Adenosyl-L-homocysteine + Precorrin 3A + H+ (R03948, EC 2.1.1.130). Catalysed by precorrin-2/cobalt-factor-2 C20-methyltransferase: Arcve_0829.
- Precorrin 3B <=> Precorrin 4. S-Adenosyl-L-methionine + Precorrin 3B <=> S-Adenosyl-L-homocysteine + Precorrin 4 (R05180, EC 2.1.1.131). Catalysed by precorrin-3B C17-methyltransferase / cobalt-factor III methyltransferase: Arcve_0826.
- Precorrin 4 <=> Precorrin 5. S-Adenosyl-L-methionine + Precorrin 4 <=> S-Adenosyl-L-homocysteine + Precorrin 5 (R05181, EC 2.1.1.133). Catalysed by precorrin-4/cobalt-precorrin-4 C11-methyltransferase: Arcve_0828.
- Hydrogenobyrinate <=> Hydrogenobyrinate a,c diamide. Hydrogenobyrinate + 2 L-Glutamine + 2 ATP + 2 H2O <=> Hydrogenobyrinate a,c diamide + 2 Orthophosphate + 2 L-Glutamate + 2 ADP (R05224, EC 6.3.5.9). Catalysed by cobyrinic acid a,c-diamide synthase: Arcve_1693.
- Hydrogenobyrinate a,c diamide <=> Cob(II)yrinate a,c diamide. Hydrogenobyrinate a,c diamide + Cobalt ion + ATP + H2O <=> Cob(II)yrinate a,c diamide + Orthophosphate + ADP + H+ (R05227, EC 6.6.1.2). Catalysed by cobaltochelatase CobN: Arcve_1649.
- Glycine <=> L-Serine. 5,10-Methylenetetrahydrofolate + Glycine + H2O <=> Tetrahydrofolate + L-Serine (R00945, EC 2.1.2.1). Catalysed by glycine hydroxymethyltransferase: Arcve_0327, Arcve_1098.
- alpha-D-Glucose 6-phosphate <=> beta-D-Glucose 6-phosphate (R02739, EC 5.3.1.9). Catalysed by glucose-6-phosphate isomerase, archaeal: Arcve_1378.
- 2-Phosphoglycolate <=> Glycolate. 2-Phosphoglycolate + H2O <=> Glycolate + Orthophosphate (R01334, EC 3.1.3.18). Catalysed by phosphoglycolate phosphatase: Arcve_1192.
- Adenylyl-[sulfur-carrier protein] <=> Thiocarboxy-[sulfur-carrier protein]. [Enzyme]-S-sulfanylcysteine + Adenylyl-[sulfur-carrier protein] + Reduced acceptor <=> AMP + Thiocarboxy-[sulfur-carrier protein] + [Enzyme]-cysteine + Acceptor (R07461, EC 2.8.1.4). Catalysed by tRNA uracil 4-sulfurtransferase: Arcve_1446, Arcve_1482.
- 4-Hydroxybenzoate + all-trans-Polyprenyl diphosphate <=> 4-Hydroxy-3-polyprenylbenzoate. all-trans-Polyprenyl diphosphate + 4-Hydroxybenzoate <=> 4-Hydroxy-3-polyprenylbenzoate + Diphosphate (R05000, EC 2.5.1.39). Catalysed by 4-hydroxybenzoate polyprenyltransferase: Arcve_1197.
- 4-Hydroxy-3-polyprenylbenzoate <=> 2-Polyprenylphenol. 2-Polyprenylphenol + CO2 <=> 4-Hydroxy-3-polyprenylbenzoate (R04985, EC 4.1.1.98). Catalysed by 4-hydroxy-3-polyprenylbenzoate decarboxylase: Arcve_1836; flavin prenyltransferase: Arcve_1720.
- Phenylacetic acid <=> Phenylacetyl-CoA. ATP + Phenylacetic acid + CoA <=> AMP + Diphosphate + Phenylacetyl-CoA (R02539, EC 6.2.1.30). Catalysed by phenylacetate-CoA ligase: Arcve_1278, Arcve_1491.
- L-Leucine <=> 4-Methyl-2-oxopentanoate. L-Leucine + 2-Oxoglutarate <=> 4-Methyl-2-oxopentanoate + L-Glutamate (R01090, EC 2.6.1.42). Catalysed by branched-chain amino acid aminotransferase: Arcve_1585.
- 3-Methylbutanoyl-CoA <=> 3-Methylcrotonyl-CoA. 3-Methylbutanoyl-CoA + FAD <=> 3-Methylcrotonyl-CoA + FADH2 (R04095, EC 1.3.8.4). Catalysed by isovaleryl-CoA dehydrogenase: Arcve_1833.
- Oxaloacetate <=> L-Aspartate. L-Aspartate + 2-Oxoglutarate <=> Oxaloacetate + L-Glutamate (R00355, EC 2.6.1.1). Catalysed by aspartate aminotransferase: Arcve_1070.
- N-Acetyl-L-citrulline <=> L-Citrulline. N-Acetyl-L-citrulline + H2O <=> Acetate + L-Citrulline (R09107, EC 3.5.1.16). Catalysed by acetylornithine deacetylase: Arcve_0309.
- Indoleglycerol phosphate <=> Indole. Indoleglycerol phosphate <=> Indole + D-Glyceraldehyde 3-phosphate (R02340, EC 4.2.1.20). Catalysed by tryptophan synthase alpha chain: Arcve_2030; tryptophan synthase beta chain: Arcve_2031; tryptophan synthase beta chain: Arcve_1364.
- 7,8-Dihydroneopterin 3'-triphosphate <=> 6-Carboxy-5,6,7,8-tetrahydropterin. 7,8-Dihydroneopterin 3'-triphosphate + H2O <=> 6-Carboxy-5,6,7,8-tetrahydropterin + Acetaldehyde + Triphosphate (R09959, EC 4.1.2.50). Catalysed by 6-pyruvoyltetrahydropterin/6-carboxytetrahydropterin synthase: Arcve_0951.
- 6-Carboxy-5,6,7,8-tetrahydropterin <=> 7-Carboxy-7-carbaguanine. 6-Carboxy-5,6,7,8-tetrahydropterin <=> 7-Carboxy-7-carbaguanine + Ammonia (R10002, EC 4.3.99.3). Catalysed by 7-carboxy-7-deazaguanine synthase: Arcve_0952.
- 7-Carboxy-7-carbaguanine <=> 7-Cyano-7-carbaguanine. 2 ATP + Ammonia + 7-Carboxy-7-carbaguanine <=> 2 AMP + 2 Diphosphate + 7-Cyano-7-carbaguanine (R09978, EC 6.3.4.20). Catalysed by 7-cyano-7-deazaguanine synthase: Arcve_0953.
- Acetate <=> Acetyl-CoA. ATP + Acetate + CoA <=> AMP + Diphosphate + Acetyl-CoA (R00235, EC 6.2.1.1). Catalysed by acetyl-CoA synthetase: Arcve_0328, Arcve_0887.
- Tetrahydrofolate + Acetyl-CoA <=> CO + 5-Methyltetrahydrofolate. Tetrahydrofolate + Acetyl-CoA <=> 5-Methyltetrahydrofolate + CoA + CO (R10243, EC 2.1.1.258, 2.3.1.169). Catalysed by acetyl-CoA decarbonylase/synthase, CODH/ACS complex subunit delta: Arcve_1125; acetyl-CoA decarbonylase/synthase, CODH/ACS complex subunit gamma: Arcve_1126.
- IMP <=> Inosine. IMP + H2O <=> Inosine + Orthophosphate (R01126, EC 3.1.3.5). Catalysed by 5'/3'-nucleotidase: Arcve_1320.
- AMP <=> Adenosine. AMP + H2O <=> Adenosine + Orthophosphate (R00183, EC 3.1.3.5). Catalysed by 5'/3'-nucleotidase: Arcve_1320.
- 7,8-Dihydroneopterin 3'-triphosphate <=> 6-Pyruvoyltetrahydropterin. 7,8-Dihydroneopterin 3'-triphosphate <=> 6-Pyruvoyltetrahydropterin + Triphosphate (R04286, EC 4.2.3.12). Catalysed by 6-pyruvoyltetrahydropterin/6-carboxytetrahydropterin synthase: Arcve_0951.
- Ammonia <=> L-Glutamine. ATP + L-Glutamate + Ammonia <=> ADP + Orthophosphate + L-Glutamine (R00253, EC 6.3.1.2). Catalysed by glutamine synthetase: Arcve_1684.
- (2R)-3-Sulfolactate <=> 3-Sulfopyruvate. (2R)-3-Sulfolactate + NAD+ <=> 3-Sulfopyruvate + NADH + H+ (R07136, EC 1.1.1.37). Catalysed by malate dehydrogenase: Arcve_1885.
- D-Glyceraldehyde <=> D-Glycerate. D-Glyceraldehyde + H2O + Oxidized ferredoxin <=> D-Glycerate + H+ + Reduced ferredoxin (R08571, EC 1.2.7.5). Catalysed by aldehyde:ferredoxin oxidoreductase: Arcve_0051, Arcve_1916.
- L-Tyrosine <=> 3-(4-Hydroxyphenyl)pyruvate. L-Tyrosine + 2-Oxoglutarate <=> 3-(4-Hydroxyphenyl)pyruvate + L-Glutamate (R00734, EC 2.6.1.1, 2.6.1.9). Catalysed by aspartate aminotransferase: Arcve_1070; histidinol-phosphate aminotransferase: Arcve_0280, Arcve_2086.
- L-Aspartate <=> beta-Alanine. L-Aspartate <=> beta-Alanine + CO2 (R00489, EC 4.1.1.11). Catalysed by tyrosine decarboxylase / aspartate 1-decarboxylase: Arcve_0276.
- O-Phospho-L-homoserine <=> L-Threonine. O-Phospho-L-homoserine + H2O <=> L-Threonine + Orthophosphate (R01466, EC 4.2.3.1). Catalysed by threonine synthase: Arcve_0083.
- Acetyl-CoA + Malonyl-[acyl-carrier protein] <=> Acetoacetyl-[acp]. Acetyl-CoA + Malonyl-[acyl-carrier protein] <=> Acetoacetyl-[acp] + CoA + CO2 (R10707, EC 2.3.1.180). Catalysed by 3-oxoacyl-[acyl-carrier-protein] synthase III: Arcve_0794.
- UDP-glucose <=> Amylose. UDP-glucose + Amylose <=> UDP + Amylose (R00292, EC 2.4.1.11). Catalysed by glycogen synthase: Arcve_1220, Arcve_1221.
- (Z)-3-Ureidoacrylate peracid <=> (Z)-3-Peroxyaminoacrylate. (Z)-3-Ureidoacrylate peracid + H2O <=> (Z)-3-Peroxyaminoacrylate + Carbamate (R09947, EC 3.5.1.110). Catalysed by ureidoacrylate peracid hydrolase: Arcve_1327.
- UDP-2-acetamido-3-amino-2,3-dideoxy-alpha-D-glucuronate <=> UDP-2,3-diacetamido-2,3-dideoxy-alpha-D-glucuronate. Acetyl-CoA + UDP-2-acetamido-3-amino-2,3-dideoxy-alpha-D-glucuronate <=> CoA + UDP-2,3-diacetamido-2,3-dideoxy-alpha-D-glucuronate (R10100, EC 2.3.1.201). Catalysed by UDP-2-acetamido-3-amino-2,3-dideoxy-glucuronate N-acetyltransferase: Arcve_0556, Arcve_0563.
- GDP-4-dehydro-6-deoxy-D-mannose <=> GDP-4-amino-4,6-dideoxy-alpha-D-mannose. GDP-4-amino-4,6-dideoxy-alpha-D-mannose + 2-Oxoglutarate <=> GDP-4-dehydro-6-deoxy-D-mannose + L-Glutamate (R10460, EC 2.6.1.102). Catalysed by perosamine synthetase: Arcve_0565.
- 1D-myo-Inositol 3-phosphate <=> myo-Inositol. 1D-myo-Inositol 3-phosphate + H2O <=> myo-Inositol + Orthophosphate (R01187, EC 3.1.3.25). Catalysed by myo-inositol-1(or 4)-monophosphatase: Arcve_1209.
- (S)-1-Pyrroline-5-carboxylate <=> L-Proline. L-Proline + NADP+ <=> (S)-1-Pyrroline-5-carboxylate + NADPH + H+ (R01251, EC 1.5.1.2). Catalysed by pyrroline-5-carboxylate reductase: Arcve_1282.
- Adenylyl sulfate <=> 3'-Phosphoadenylyl sulfate. ATP + Adenylyl sulfate <=> ADP + 3'-Phosphoadenylyl sulfate (R00509, EC 2.7.1.25). Catalysed by adenylylsulfate kinase: Arcve_1017.
- UDP-alpha-D-galactose <=> UDP-glucose. UDP-glucose <=> UDP-alpha-D-galactose (R00291, EC 5.1.3.2). Catalysed by UDP-glucose 4-epimerase: Arcve_1677.
- (S)-1-Pyrroline-5-carboxylate <=> L-Proline. L-Proline + NAD+ <=> (S)-1-Pyrroline-5-carboxylate + NADH + H+ (R01248, EC 1.5.1.2). Catalysed by pyrroline-5-carboxylate reductase: Arcve_1282.
- GMP <=> Guanosine. GMP + H2O <=> Guanosine + Orthophosphate (R01227, EC 3.1.3.5). Catalysed by 5'/3'-nucleotidase: Arcve_1320.
- Chorismate <=> Prephenate (R01715, EC 5.4.99.5). Catalysed by chorismate mutase / prephenate dehydratase: Arcve_0433.
- Prephenate <=> Phenylpyruvate. Prephenate <=> Phenylpyruvate + H2O + CO2 (R01373, EC 4.2.1.51). Catalysed by chorismate mutase / prephenate dehydratase: Arcve_0433.
- Phenylpyruvate <=> L-Phenylalanine. L-Phenylalanine + 2-Oxoglutarate <=> Phenylpyruvate + L-Glutamate (R00694, EC 2.6.1.1, 2.6.1.9). Catalysed by aspartate aminotransferase: Arcve_1070; histidinol-phosphate aminotransferase: Arcve_0280, Arcve_2086.
- alpha-D-Glucose 6-phosphate <=> D-Glucose 1-phosphate. D-Glucose 1-phosphate <=> alpha-D-Glucose 6-phosphate (R00959, EC 5.4.2.2). Catalysed by phosphomannomutase / phosphoglucomutase: Arcve_1188.
- Phosphatidylserine <=> Phosphatidylethanolamine. Phosphatidylserine <=> Phosphatidylethanolamine + CO2 (R02055, EC 4.1.1.65). Catalysed by phosphatidylserine decarboxylase: Arcve_0398.
- L-Ornithine <=> D-Ornithine (R00672, EC 5.1.1.10). Catalysed by amino-acid racemase: Arcve_1821.
- L-Arogenate <=> L-Phenylalanine. L-Arogenate <=> L-Phenylalanine + H2O + CO2 (R00691, EC 4.2.1.51). Catalysed by chorismate mutase / prephenate dehydratase: Arcve_0433.
- D-Glucose 1-phosphate <=> D-Glucose 6-phosphate (R08639, EC 5.4.2.2). Catalysed by phosphomannomutase / phosphoglucomutase: Arcve_1188.
- Hexadecanoic acid <=> Palmitoyl-CoA. ATP + Hexadecanoic acid + CoA <=> AMP + Palmitoyl-CoA + Diphosphate (R01280, EC 6.2.1.3). Catalysed by long-chain-fatty-acid---CoA ligase: Arcve_1006.
- D-Ribose 5-phosphate <=> 5-Phospho-alpha-D-ribose 1-diphosphate. ATP + D-Ribose 5-phosphate <=> AMP + 5-Phospho-alpha-D-ribose 1-diphosphate (R01049, EC 2.7.6.1). Catalysed by ribose-phosphate pyrophosphokinase: Arcve_1532, Arcve_1616.
- ADP + Orthophosphate <=> ATP + H2O. ATP + H2O <=> ADP + Orthophosphate (R00086, EC 3.6.1.15). Catalysed by nucleoside-triphosphatase: Arcve_0583.
- D-Ribose 5-phosphate + D-Glyceraldehyde 3-phosphate + L-Glutamine <=> Pyridoxal phosphate. D-Ribose 5-phosphate + D-Glyceraldehyde 3-phosphate + L-Glutamine <=> Pyridoxal phosphate + L-Glutamate + 3 H2O + Orthophosphate (R10089, EC 4.3.3.6). Catalysed by pyridoxal 5'-phosphate synthase pdxS subunit: Arcve_0514; pyridoxal 5'-phosphate synthase pdxT subunit: Arcve_0513.
- L-Glutamate <=> L-Glutamine. L-Glutamine + H2O <=> L-Glutamate + Ammonia (R00256, EC 3.5.1.2, 6.3.5.5). Catalysed by carbamoyl-phosphate synthase large subunit: Arcve_1538; carbamoyl-phosphate synthase small subunit: Arcve_1537; phosphoribosylformylglycinamidine synthase subunit PurQ / glutaminase: Arcve_1174.
- 2-Oxoglutaramate <=> 2-Oxoglutarate. 2-Oxoglutaramate + H2O <=> 2-Oxoglutarate + Ammonia (R00269, EC 3.5.1.3). Catalysed by omega-amidase: Arcve_1023, Arcve_1650.
- 2-Oxoglutarate <=> L-Glutamate. 2 L-Glutamate + NADP+ <=> L-Glutamine + 2-Oxoglutarate + NADPH + H+ (R00114, EC 1.4.1.13). Catalysed by glutamate synthase (NADPH) small chain: Arcve_0800.
- (4R)-4-Hydroxy-2-oxoglutarate <=> L-erythro-4-Hydroxyglutamate. L-erythro-4-Hydroxyglutamate + 2-Oxoglutarate <=> (4R)-4-Hydroxy-2-oxoglutarate + L-Glutamate (R05052, EC 2.6.1.1). Catalysed by aspartate aminotransferase: Arcve_1070.
- Acetate <=> Acetyl-CoA. ATP + Acetate + CoA <=> ADP + Acetyl-CoA + Orthophosphate (R00229, EC 6.2.1.13). Catalysed by acetate---CoA ligase (ADP-forming): Arcve_2019.
